Cardiolipin Biosynthesis CL(18:0/20:3(11Z,14Z,17Z)/18:0/18:0) (SMP0213222)

Organism: Homo sapiens
Category: Metabolite Pathway / Metabolic

Summary:
Cardiolipin (CL) is an important component of the inner mitochondrial membrane where it constitutes about 20% of the total lipid composition. It is essential for the optimal function of numerous enzymes that are involved in mitochondrial energy metabolism (Wikipedia). Cardiolipin biosynthesis occurs mainly in the mitochondria, but there also exists an alternative synthesis route for CDP-diacylglycerol that takes place in the endoplasmic reticulum. This second route may supplement this pathway. All membrane-localized enzymes are coloured dark green in the image. First, dihydroxyacetone phosphate (or glycerone phosphate) from glycolysis is used by the cytosolic enzyme glycerol-3-phosphate dehydrogenase [NAD(+)] to synthesize sn-glycerol 3-phosphate. Second, the mitochondrial outer membrane enzyme glycerol-3-phosphate acyltransferase esterifies an acyl-group to the sn-1 position of sn-glycerol 3-phosphate to form 1-acyl-sn-glycerol 3-phosphate (lysophosphatidic acid or LPA). Third, the enzyme 1-acyl-sn-glycerol-3-phosphate acyltransferase converts LPA into phosphatidic acid (PA or 1,2-diacyl-sn-glycerol 3-phosphate) by esterifying an acyl-group to the sn-2 position of the glycerol backbone. PA is then transferred to the inner mitochondrial membrane to continue cardiolipin synthesis. Fourth, magnesium-dependent phosphatidate cytidylyltransferase catalyzes the conversion of PA into CDP-diacylglycerol. Fifth, CDP-diacylglycerol--glycerol-3-phosphate 3-phosphatidyltransferase synthesizes phosphatidylglycerophosphate (PGP). Sixth, phosphatidylglycerophosphatase and protein-tyrosine phosphatase dephosphorylates PGP to form phosphatidylglycerol (PG). Last, cardiolipin synthase catalyzes the synthesis of cardiolipin by transferring a phosphatidyl group from a second CDP-diacylglycerol to PG. It requires a divalent metal cation cofactor.

References:
PMID 16678169, PMID 21173190, PMID 22409430, PMID 18238778, PMID 16460752, PMID 24549054, PMID 7772607, PMID 14702039